One subsystem of Path2Models BMID000000140801, a genome-scale metabolic model of Nitratiruptor sp. (strain SB155-2): 3 reactions and 7 genes.
The model assigns no subsystems; reactions are grouped by the KEGG pathway of their KEGG reaction, so a group may be only a fragment of its pathway. Arrows are two-way because the pipeline did not curate directions.

1. 5,10-Methylenetetrahydrofolate:glycine hydroxymethyltransferase, EC 2.1.2.1
   (6R)-5,10-methylenetetrahydrofolate + H2O + glycine <-> L-serine + (6S)-5,6,7,8-tetrahydrofolate  (intracellular)
   Genes: NIS_1178 or MetaCyc_GHA5_1217_MONOMER

2. L-Asparagine amidohydrolase, EC 3.5.1.1, 3.5.1.38, 3.5.5.4
   NH4(+) + L-aspartate(1-) <-> L-asparagine zwitterion + H2O  (intracellular)
   Genes: NIS_1453 or NIS_1441 or NIS_1648 or MetaCyc_GHA5_1498_MONOMER

3. L-aspartate:ammonia ligase (AMP-forming), EC 6.3.1.1, 6.3.5.4
   H(+) + diphosphate(3-) + AMP + L-asparagine zwitterion <-> NH4(+) + ATP + L-aspartate(1-)  (intracellular)
   Genes: NIS_1441 or NIS_1453 or NIS_1648 or MetaCyc_GHA5_1486_MONOMER

Subsystem: Cyanoamino acid metabolism